One subsystem of Achromobacter xylosoxidans GCA_032703345.1 (cristalzucsd/Achromobacter_xylosoxidans), a genome-scale metabolic model of Achromobacter xylosoxidans: 43 reactions and 44 genes.
The model file names no subsystems; reactions are grouped by the subsystem or pathway that their identifiers have in BiGG, VMH, KEGG or MetaCyc, so a group may be only a fragment of its pathway.

1. Acyl-CoA dehydrogenase (octadecanoyl-CoA)
   Stearoyl-CoA (n-C18:0CoA) + Flavin adenine dinucleotide oxidized <-> Flavin adenine dinucleotide reduced + Trans-Octadec-2-enoyl-CoA  (cytoplasm)
   Genes: G_WOB72061__46__1 [WOB72061.1]

2. 3-hydroxyacyl-CoA dehydratase (3-hydroxyoctadecanoyl-CoA), EC 4.2.1.134, 4.2.1.17
   (S)-3-Hydroxyoctadecanoyl-CoA <-> Trans-Octadec-2-enoyl-CoA + H2O  (cytoplasm)
   Genes: G_WOB74316__46__1 [WOB74316.1] or G_WOB74317__46__1 [WOB74317.1] or G_WOB74534__46__1 [WOB74534.1] or G_WOB74860__46__1 [WOB74860.1] or G_WOB74875__46__1 [WOB74875.1] or G_WOB76199__46__1 [WOB76199.1] or G_WOB76749__46__1 [WOB76749.1] or G_WOB71153__46__1 [WOB71153.1] or G_WOB71297__46__1 [WOB71297.1] or G_WOB71442__46__1 [WOB71442.1] or G_WOB72063__46__1 [WOB72063.1] or G_WOB72080__46__1 [WOB72080.1] or G_WOB72525__46__1 [WOB72525.1]

3. 3-cis-2-trans-enoyl-CoA isomerase, EC 5.3.3.8
   Octadecenoyl-CoA (n-C18:1CoA) <-> Trans-Octadec-2-enoyl-CoA  (cytoplasm)
   Genes: G_WOB72063__46__1 [WOB72063.1]

4. Acyl-CoA dehydrogenase (dodecanoyl-CoA), EC 1.3.99.3, 1.3.99.-, 1.3.3.6, 1.3.8.8, 1.3.8.7
   Dodecanoyl-CoA (n-C12:0CoA) + Flavin adenine dinucleotide oxidized <-> Flavin adenine dinucleotide reduced + Trans-Dodec-2-enoyl-CoA  (cytoplasm)
   Genes: G_WOB74873__46__1 [WOB74873.1] or G_WOB71155__46__1 [WOB71155.1] or G_WOB72331__46__1 [WOB72331.1]

5. 3-hydroxyacyl-CoA dehydratase (3-hydroxydodecanoyl-CoA), EC 4.2.1.17, 4.2.1.74
   (S)-3-Hydroxydodecanoyl-CoA <-> H2O + Trans-Dodec-2-enoyl-CoA  (cytoplasm)
   Genes: G_WOB74316__46__1 [WOB74316.1] or G_WOB74317__46__1 [WOB74317.1] or G_WOB74534__46__1 [WOB74534.1] or G_WOB74860__46__1 [WOB74860.1] or G_WOB74875__46__1 [WOB74875.1] or G_WOB76199__46__1 [WOB76199.1] or G_WOB76749__46__1 [WOB76749.1] or G_WOB71153__46__1 [WOB71153.1] or G_WOB71297__46__1 [WOB71297.1] or G_WOB71442__46__1 [WOB71442.1] or G_WOB72063__46__1 [WOB72063.1] or G_WOB72080__46__1 [WOB72080.1] or G_WOB72525__46__1 [WOB72525.1]

6. Acyl-CoA dehydrogenase (octanoyl-CoA), EC 1.3.99.3, 1.3.99.-, 1.3.3.6, 1.3.8.8, 1.3.8.7
   Octanoyl-CoA (n-C8:0CoA) + Flavin adenine dinucleotide oxidized <-> Flavin adenine dinucleotide reduced + Trans-Oct-2-enoyl-CoA  (cytoplasm)
   Genes: G_WOB74873__46__1 [WOB74873.1] or G_WOB71155__46__1 [WOB71155.1] or G_WOB72331__46__1 [WOB72331.1]

7. 3-hydroxyacyl-CoA dehydratase (3-hydroxyoctanoyl-CoA), EC 4.2.1.17, 4.2.1.74
   (S)-3-Hydroxyoctanoyl-CoA <-> H2O + Trans-Oct-2-enoyl-CoA  (cytoplasm)
   Genes: G_WOB74316__46__1 [WOB74316.1] or G_WOB74317__46__1 [WOB74317.1] or G_WOB74317__46__1 [WOB74317.1] or G_WOB74534__46__1 [WOB74534.1] or G_WOB74534__46__1 [WOB74534.1] or G_WOB74534__46__1 [WOB74534.1] or G_WOB76199__46__1 [WOB76199.1] or G_WOB76199__46__1 [WOB76199.1] or G_WOB71153__46__1 [WOB71153.1] or G_WOB71297__46__1 [WOB71297.1] or G_WOB71297__46__1 [WOB71297.1] or G_WOB72063__46__1 [WOB72063.1] or G_WOB72065__46__1 [WOB72065.1] or G_WOB72080__46__1 [WOB72080.1] or G_WOB72525__46__1 [WOB72525.1]

8. Acyl-CoA dehydrogenase (hexanoyl-CoA), EC 1.3.99.3
   Hexanoyl-CoA (n-C6:0CoA) + Flavin adenine dinucleotide oxidized <-> Flavin adenine dinucleotide reduced + Trans-Hex-2-enoyl-CoA  (cytoplasm)
   Genes: G_WOB72061__46__1 [WOB72061.1]

9. 3-hydroxyacyl-CoA dehydratase (3-hydroxyhexanoyl-CoA), EC 4.2.1.17, 4.2.1.74
   (S)-3-Hydroxyhexanoyl-CoA <-> Trans-Hex-2-enoyl-CoA + H2O  (cytoplasm)
   Genes: G_WOB74316__46__1 [WOB74316.1] or G_WOB74317__46__1 [WOB74317.1] or G_WOB74317__46__1 [WOB74317.1] or G_WOB74534__46__1 [WOB74534.1] or G_WOB74534__46__1 [WOB74534.1] or G_WOB74534__46__1 [WOB74534.1] or G_WOB76199__46__1 [WOB76199.1] or G_WOB76199__46__1 [WOB76199.1] or G_WOB71153__46__1 [WOB71153.1] or G_WOB71297__46__1 [WOB71297.1] or G_WOB71297__46__1 [WOB71297.1] or G_WOB72063__46__1 [WOB72063.1] or G_WOB72065__46__1 [WOB72065.1] or G_WOB72080__46__1 [WOB72080.1] or G_WOB72525__46__1 [WOB72525.1]

10. Acyl-CoA dehydrogenase (decanoyl-CoA), EC 1.3.99.3
   Decanoyl-CoA (n-C10:0CoA) + Flavin adenine dinucleotide oxidized <-> Flavin adenine dinucleotide reduced + Trans-Dec-2-enoyl-CoA  (cytoplasm)
   Genes: G_WOB72061__46__1 [WOB72061.1]

11. 3-hydroxyacyl-CoA dehydratase (3-hydroxydecanoyl-CoA), EC 4.2.1.17, 4.2.1.74
   (S)-3-Hydroxydecanoyl-CoA <-> Trans-Dec-2-enoyl-CoA + H2O  (cytoplasm)

12. Acyl-CoA dehydrogenase (tetradecanoyl-CoA), EC 1.3.99.3, 1.3.8.9, 1.3.99.-, 1.3.3.6, 1.3.8.8, 1.3.8.7
   Tetradecanoyl-CoA (n-C14:0CoA) + Flavin adenine dinucleotide oxidized <-> Flavin adenine dinucleotide reduced + Trans-Tetradec-2-enoyl-CoA  (cytoplasm)
   Genes: G_WOB74873__46__1 [WOB74873.1] or G_WOB71155__46__1 [WOB71155.1] or G_WOB72331__46__1 [WOB72331.1]

13. 3-hydroxyacyl-CoA dehydratase (3-hydroxytetradecanoyl-CoA), EC 4.2.1.17, 4.2.1.74
   (S)-3-Hydroxytetradecanoyl-CoA <-> H2O + Trans-Tetradec-2-enoyl-CoA  (cytoplasm)

14. 3-cis-2-trans-enoyl-CoA isomerase, EC 5.3.3.8
   Tetradecenoyl-CoA (n-C14:1CoA) <-> Trans-Tetradec-2-enoyl-CoA  (cytoplasm)
   Genes: G_WOB72063__46__1 [WOB72063.1]

15. 3-hydroxyacyl-CoA dehydrogenase (3-oxooctadecanoyl-CoA), peroxisomal, EC 1.1.1.35
   H+ + 3-Oxooctadecanoyl-CoA + Nicotinamide adenine dinucleotide - reduced <-> (S)-3-Hydroxyoctadecanoyl-CoA + Nicotinamide adenine dinucleotide  (cytoplasm)
   Genes: G_WOB74322__46__1 [WOB74322.1] or G_WOB76187__46__1 [WOB76187.1] or G_WOB72065__46__1 [WOB72065.1] or G_WOB72372__46__1 [WOB72372.1]

16. Acetyl-CoA acyltransferase (hexadecanoyl-CoA), (r)
   3-Oxooctadecanoyl-CoA + Coenzyme A <-> Acetyl-CoA + Palmitoyl-CoA (n-C16:0CoA)  (cytoplasm)
   Genes: G_WOB72062__46__1 [WOB72062.1] or G_WOB71549__46__1 [WOB71549.1]

17. Acetyl-CoA carboxylase, EC 6.4.1.2
   Acetyl-CoA + ATP + Bicarbonate -> H+ + ADP + Phosphate + Malonyl CoA  (cytoplasm)
   Genes: (G_WOB75350__46__1 [WOB75350.1] and G_WOB72115__46__1 [WOB72115.1]) or G_WOB74580__46__1 [WOB74580.1] or G_WOB74139__46__1 [WOB74139.1]

18. Malonyl-CoA-ACP transacylase, EC 2.3.1.85, 2.3.1.86, 2.3.1.0, 2.3.1.39, 2.3.1.-
   Malonyl CoA + Acyl carrier protein <-> Malonyl-[acyl-carrier protein] + Coenzyme A  (cytoplasm)
   Genes: G_WOB75363__46__1 [WOB75363.1]

19. Beta-ketoacyl-ACP synthase, EC 2.3.1.180, 2.3.1.85, 2.3.1.86, 2.3.1.179, 2.3.1.-, 2.3.1.41
   H+ + Acetyl-ACP + Malonyl-[acyl-carrier protein] -> Acetoacetyl-ACP + CO2 + Acyl carrier protein  (cytoplasm)
   Genes: G_WOB75365__46__1 [WOB75365.1]

20. Acetyl-CoA ACP transacylase, EC 2.3.1.180, 2.3.1.85, 2.3.1.86, 2.3.1.179, 2.3.1.-, 2.3.1.38, 2.3.1.41
   Acetyl-CoA + Acyl carrier protein <-> Acetyl-ACP + Coenzyme A  (cytoplasm)
   Genes: G_WOB75365__46__1 [WOB75365.1] or G_WOB71029__46__1 [WOB71029.1] or G_WOB75362__46__1 [WOB75362.1] or G_WOB76086__46__1 [WOB76086.1]

21. Malonyl-ACP decarboxylase, EC 4.1.1.87
   H+ + Malonyl-[acyl-carrier protein] -> Acetyl-ACP + CO2  (cytoplasm)
   Genes: G_WOB75365__46__1 [WOB75365.1]

22. Beta-ketoacyl-ACP synthase (2), EC 2.3.1.180
   H+ + Acetyl-CoA + Malonyl-[acyl-carrier protein] -> Acetoacetyl-ACP + Coenzyme A + CO2  (cytoplasm)
   Genes: G_WOB75362__46__1 [WOB75362.1]

23. Acetyl-CoA C-acyltransferase (tetradecanoyl-CoA) (r), EC 2.3.1.9, 2.3.1.16, 2.3.1.155
   Acetyl-CoA + Tetradecanoyl-CoA (n-C14:0CoA) <-> 3-Oxohexadecanoyl-CoA + Coenzyme A  (cytoplasm)
   Genes: G_WOB74029__46__1 [WOB74029.1] or G_WOB76230__46__1 [WOB76230.1] or G_WOB71154__46__1 [WOB71154.1] or G_WOB71436__46__1 [WOB71436.1] or G_WOB71785__46__1 [WOB71785.1] or G_WOB71792__46__1 [WOB71792.1] or G_WOB72062__46__1 [WOB72062.1] or G_WOB72066__46__1 [WOB72066.1] or G_WOB72330__46__1 [WOB72330.1] or G_WOB71549__46__1 [WOB71549.1]

24. 3-hydroxyacyl-CoA dehydrogenase (3-oxohexadecanoyl-CoA), EC 1.1.1.35, 1.1.1.211
   3-Oxohexadecanoyl-CoA + H+ + Nicotinamide adenine dinucleotide - reduced <-> Nicotinamide adenine dinucleotide + (S)-3-Hydroxyhexadecanoyl-CoA  (cytoplasm)
   Genes: G_WOB74322__46__1 [WOB74322.1] or G_WOB76187__46__1 [WOB76187.1] or G_WOB71153__46__1 [WOB71153.1] or G_WOB71153__46__1 [WOB71153.1] or G_WOB72065__46__1 [WOB72065.1] or G_WOB72372__46__1 [WOB72372.1]

25. 3-hydroxyacyl-CoA dehydratase (3-hydroxyhexadecanoyl-CoA), EC 4.2.1.17, 4.2.1.74
   (S)-3-Hydroxyhexadecanoyl-CoA <-> H2O + Trans-Hexadec-2-enoyl-CoA  (cytoplasm)
   Genes: G_WOB72063__46__1 [WOB72063.1]

26. Acyl-CoA dehydrogenase (hexadecanoyl-CoA), EC 1.3.99.3, 1.3.8.9, 1.3.99.-, 1.3.3.6, 1.3.8.8, 1.3.8.7
   Palmitoyl-CoA (n-C16:0CoA) + Flavin adenine dinucleotide oxidized <-> Flavin adenine dinucleotide reduced + Trans-Hexadec-2-enoyl-CoA  (cytoplasm)
   Genes: G_WOB74873__46__1 [WOB74873.1] or G_WOB71155__46__1 [WOB71155.1] or G_WOB72331__46__1 [WOB72331.1]

27. 3-cis-2-trans-enoyl-CoA isomerase, EC 5.3.3.8
   Hexadecenoyl-CoA (n-C16:1CoA) <-> Trans-Hexadec-2-enoyl-CoA  (cytoplasm)
   Genes: G_WOB72063__46__1 [WOB72063.1]

28. Acetyl-CoA C-acyltransferase (butanoyl-CoA) (r), EC 2.3.1.9, 2.3.1.16
   Acetyl-CoA + Butanoyl-CoA <-> 3-Oxohexanoyl-CoA + Coenzyme A  (cytoplasm)
   Genes: G_WOB74029__46__1 [WOB74029.1] or G_WOB76230__46__1 [WOB76230.1] or G_WOB71154__46__1 [WOB71154.1] or G_WOB71436__46__1 [WOB71436.1] or G_WOB71785__46__1 [WOB71785.1] or G_WOB71792__46__1 [WOB71792.1] or G_WOB72062__46__1 [WOB72062.1] or G_WOB72066__46__1 [WOB72066.1] or G_WOB72330__46__1 [WOB72330.1] or G_WOB71549__46__1 [WOB71549.1]

29. 3-hydroxyacyl-CoA dehydrogenase (3-oxohexanoyl-CoA), EC 1.1.1.35, 1.1.1.211
   H+ + 3-Oxohexanoyl-CoA + Nicotinamide adenine dinucleotide - reduced <-> Nicotinamide adenine dinucleotide + (S)-3-Hydroxyhexanoyl-CoA  (cytoplasm)
   Genes: G_WOB74322__46__1 [WOB74322.1] or G_WOB76187__46__1 [WOB76187.1] or G_WOB72065__46__1 [WOB72065.1] or G_WOB72372__46__1 [WOB72372.1]

30. Acetyl-CoA C-acyltransferase (hexanoyl-CoA) (r), EC 2.3.1.9
   Acetyl-CoA + Hexanoyl-CoA (n-C6:0CoA) <-> 3-Oxooctanoyl-CoA + Coenzyme A  (cytoplasm)
   Genes: G_WOB71549__46__1 [WOB71549.1]

31. 3-hydroxyacyl-CoA dehydrogenase (3-oxooctanoyl-CoA), EC 1.1.1.35, 1.1.1.211
   H+ + 3-Oxooctanoyl-CoA + Nicotinamide adenine dinucleotide - reduced <-> Nicotinamide adenine dinucleotide + (S)-3-Hydroxyoctanoyl-CoA  (cytoplasm)
   Genes: G_WOB74322__46__1 [WOB74322.1] or G_WOB76187__46__1 [WOB76187.1] or G_WOB71153__46__1 [WOB71153.1] or G_WOB72063__46__1 [WOB72063.1] or G_WOB72065__46__1 [WOB72065.1] or G_WOB72372__46__1 [WOB72372.1]

32. Acetyl-CoA C-acyltransferase (octanoyl-CoA) (r), EC 2.3.1.9, 2.3.1.16
   Acetyl-CoA + Octanoyl-CoA (n-C8:0CoA) <-> 3-Oxodecanoyl-CoA + Coenzyme A  (cytoplasm)
   Genes: G_WOB74029__46__1 [WOB74029.1] or G_WOB76230__46__1 [WOB76230.1] or G_WOB71154__46__1 [WOB71154.1] or G_WOB71436__46__1 [WOB71436.1] or G_WOB71785__46__1 [WOB71785.1] or G_WOB71792__46__1 [WOB71792.1] or G_WOB72062__46__1 [WOB72062.1] or G_WOB72066__46__1 [WOB72066.1] or G_WOB72330__46__1 [WOB72330.1] or G_WOB71549__46__1 [WOB71549.1]

33. 3-hydroxyacyl-CoA dehydrogenase (3-oxodecanoyl-CoA), EC 1.1.1.35, 1.1.1.211
   H+ + 3-Oxodecanoyl-CoA + Nicotinamide adenine dinucleotide - reduced <-> Nicotinamide adenine dinucleotide + (S)-3-Hydroxydecanoyl-CoA  (cytoplasm)
   Genes: G_WOB74322__46__1 [WOB74322.1] or G_WOB76187__46__1 [WOB76187.1] or G_WOB71153__46__1 [WOB71153.1] or G_WOB71153__46__1 [WOB71153.1] or G_WOB72065__46__1 [WOB72065.1] or G_WOB72372__46__1 [WOB72372.1]

34. Acetyl-CoA C-acyltransferase (decanoyl-CoA) (r), EC 2.3.1.9
   Acetyl-CoA + Decanoyl-CoA (n-C10:0CoA) <-> 3-Oxododecanoyl-CoA + Coenzyme A  (cytoplasm)
   Genes: G_WOB71549__46__1 [WOB71549.1]

35. 3-hydroxyacyl-CoA dehydrogenase (3-oxododecanoyl-CoA), EC 1.1.1.35, 1.1.1.211
   H+ + 3-Oxododecanoyl-CoA + Nicotinamide adenine dinucleotide - reduced <-> Nicotinamide adenine dinucleotide + (S)-3-Hydroxydodecanoyl-CoA  (cytoplasm)
   Genes: G_WOB74322__46__1 [WOB74322.1] or G_WOB76187__46__1 [WOB76187.1] or G_WOB71153__46__1 [WOB71153.1] or G_WOB71153__46__1 [WOB71153.1] or G_WOB72065__46__1 [WOB72065.1] or G_WOB72372__46__1 [WOB72372.1]

36. Acetyl-CoA C-acyltransferase (dodecanoyl-CoA) (r), EC 2.3.1.9, 2.3.1.16
   Acetyl-CoA + Dodecanoyl-CoA (n-C12:0CoA) <-> 3-Oxotetradecanoyl-CoA + Coenzyme A  (cytoplasm)
   Genes: G_WOB74029__46__1 [WOB74029.1] or G_WOB76230__46__1 [WOB76230.1] or G_WOB71154__46__1 [WOB71154.1] or G_WOB71436__46__1 [WOB71436.1] or G_WOB71785__46__1 [WOB71785.1] or G_WOB71792__46__1 [WOB71792.1] or G_WOB72062__46__1 [WOB72062.1] or G_WOB72066__46__1 [WOB72066.1] or G_WOB72330__46__1 [WOB72330.1] or G_WOB71549__46__1 [WOB71549.1]

37. 3-hydroxyacyl-CoA dehydrogenase (3-oxotetradecanoyl-CoA), EC 1.1.1.35, 1.1.1.211
   H+ + 3-Oxotetradecanoyl-CoA + Nicotinamide adenine dinucleotide - reduced <-> Nicotinamide adenine dinucleotide + (S)-3-Hydroxytetradecanoyl-CoA  (cytoplasm)
   Genes: G_WOB74322__46__1 [WOB74322.1] or G_WOB76187__46__1 [WOB76187.1] or G_WOB71153__46__1 [WOB71153.1] or G_WOB71153__46__1 [WOB71153.1] or G_WOB72065__46__1 [WOB72065.1] or G_WOB72372__46__1 [WOB72372.1]

38. Acetyl-CoA C-acetyltransferase, EC 2.3.1.9
   2 Acetyl-CoA <-> Acetoacetyl-CoA + Coenzyme A  (cytoplasm)
   Genes: G_WOB71549__46__1 [WOB71549.1]

39. 3-hydroxyacyl-CoA dehydrogenase (acetoacetyl-CoA), EC 1.1.1.35
   H+ + Acetoacetyl-CoA + Nicotinamide adenine dinucleotide - reduced <-> (S)-3-Hydroxybutanoyl-CoA + Nicotinamide adenine dinucleotide  (cytoplasm)
   Genes: G_WOB74322__46__1 [WOB74322.1] or G_WOB76187__46__1 [WOB76187.1] or G_WOB72065__46__1 [WOB72065.1] or G_WOB72372__46__1 [WOB72372.1] or G_WOB71153__46__1 [WOB71153.1] or G_WOB71562__46__1 [WOB71562.1] or G_WOB72063__46__1 [WOB72063.1]

40. 3-hydroxyacyl-CoA dehydratase (3-hydroxybutanoyl-CoA), EC 4.2.1.150, 4.2.1.17, 4.2.1.55
   (S)-3-Hydroxybutanoyl-CoA <-> H2O + Crotonoyl-CoA  (cytoplasm)
   Genes: G_WOB74316__46__1 [WOB74316.1] or G_WOB74317__46__1 [WOB74317.1] or G_WOB74317__46__1 [WOB74317.1] or G_WOB74534__46__1 [WOB74534.1] or G_WOB74534__46__1 [WOB74534.1] or G_WOB74534__46__1 [WOB74534.1] or G_WOB76199__46__1 [WOB76199.1] or G_WOB76199__46__1 [WOB76199.1] or G_WOB71153__46__1 [WOB71153.1] or G_WOB71297__46__1 [WOB71297.1] or G_WOB71297__46__1 [WOB71297.1] or G_WOB72063__46__1 [WOB72063.1] or G_WOB72065__46__1 [WOB72065.1] or G_WOB72080__46__1 [WOB72080.1] or G_WOB72525__46__1 [WOB72525.1]

41. Acyl-CoA dehydrogenase (butanoyl-CoA)
   Flavin adenine dinucleotide reduced + Crotonoyl-CoA -> Butanoyl-CoA + Flavin adenine dinucleotide oxidized  (cytoplasm)
   Genes: G_WOB76536__46__1 [WOB76536.1]

42. Acyl-CoA dehydrogenase (butanoyl-CoA), EC 1.3.99.3, 1.3.8.1, 1.3.99.-, 1.3.3.6, 1.3.8.7
   Butanoyl-CoA + Flavin adenine dinucleotide oxidized -> Flavin adenine dinucleotide reduced + Crotonoyl-CoA  (cytoplasm)
   Genes: G_WOB76536__46__1 [WOB76536.1] or G_WOB72332__46__1 [WOB72332.1]

43. Acetyl-CoA:oxalate CoA-transferase
   Acetyl-CoA + Oxalate <-> Acetate + Oxalyl-CoA  (cytoplasm)
   Genes: G_WOB74321__46__1 [WOB74321.1]

Genes: G_WOB75350__46__1, G_WOB72115__46__1, G_WOB74580__46__1, G_WOB74139__46__1, G_WOB75365__46__1, G_WOB74322__46__1, G_WOB76187__46__1, G_WOB71153__46__1, G_WOB72065__46__1, G_WOB72372__46__1, G_WOB74316__46__1, G_WOB74317__46__1, G_WOB74534__46__1, G_WOB76199__46__1, G_WOB71297__46__1, G_WOB72063__46__1, G_WOB72080__46__1, G_WOB72525__46__1, G_WOB75363__46__1, G_WOB71029__46__1, G_WOB75362__46__1, G_WOB76086__46__1, G_WOB74029__46__1, G_WOB76230__46__1, G_WOB71154__46__1, G_WOB71436__46__1, G_WOB71785__46__1, G_WOB71792__46__1, G_WOB72062__46__1, G_WOB72066__46__1, G_WOB72330__46__1, G_WOB71549__46__1, G_WOB74860__46__1, G_WOB74875__46__1, G_WOB76749__46__1, G_WOB71442__46__1, G_WOB71562__46__1, G_WOB74873__46__1, G_WOB71155__46__1, G_WOB72331__46__1, G_WOB72061__46__1, G_WOB76536__46__1, G_WOB72332__46__1, G_WOB74321__46__1

Subsystem: Membrane Lipid Metabolism